Amino sugar and nucleotide sugar metabolism in Yarrowia lipolytica
Subsystem of v4.1.2 (JBiaggi/GECKO), a genome-scale metabolic model of Yarrowia lipolytica. It holds 46 reactions and 26 genes.

1. galactokinase, EC 2.7.1.6
   0.311514 prot_Q6CC28 + ATP + D-galactose → ADP + alpha-D-galactose 1-phosphate + H+  (cytoplasm)
   Genes: YALI0C13090g
   Note: Reaction included due to orthology and bidirectional BLAST with S. cerevisiae gene, added by getModelFromHomology

2. galactose-1-phosphate uridylyltransferase, EC 2.7.7.12
   0.0115293 prot_Q6C0K3 + alpha-D-galactose 1-phosphate + H+ + UTP → diphosphate + UDP-D-galactose  (cytoplasm)
   Genes: YALI0F23947g
   Note: Reaction included due to orthology and bidirectional BLAST with S. cerevisiae gene, added by getModelFromHomology

3. UDPglucose 4-epimerase (reversible), EC 5.1.3.2, 5.1.3.3
   1.82136 prot_Q6C4H2 + UDP-D-galactose → UDP-D-glucose  (cytoplasm)
   Genes: YALI0E26829g
   Note: Reaction included due to orthology and bidirectional BLAST with S. cerevisiae gene, added by getModelFromHomology

4. UDPglucose 4-epimerase, EC 5.1.3.2, 5.1.3.3
   1.82136 prot_Q6C4H2 + UDP-D-glucose → UDP-D-galactose  (cytoplasm)
   Genes: YALI0E26829g
   Note: Reaction included due to orthology and bidirectional BLAST with S. cerevisiae gene, added by getModelFromHomology

5. UDPglucose--hexose-1-phosphate uridylyltransferase (reversible), EC 2.7.7.12
   0.327519 prot_Q6C0K3 + D-glucose 1-phosphate + UDP-D-galactose → alpha-D-galactose 1-phosphate + UDP-D-glucose  (cytoplasm)
   Genes: YALI0F23947g
   Note: Reaction included due to orthology and bidirectional BLAST with S. cerevisiae gene, added by getModelFromHomology

6. UDPglucose--hexose-1-phosphate uridylyltransferase, EC 2.7.7.12
   0.0115293 prot_Q6C0K3 + alpha-D-galactose 1-phosphate + UDP-D-glucose → D-glucose 1-phosphate + UDP-D-galactose  (cytoplasm)
   Genes: YALI0F23947g
   Note: Reaction included due to orthology and bidirectional BLAST with S. cerevisiae gene, added by getModelFromHomology

7. phosphoglucomutase (reversible), EC 5.4.2.2
   1.24272 prot_Q6C7B8 + D-glucose 1-phosphate → D-glucose 6-phosphate  (cytoplasm)
   Genes: YALI0E02090g
   Evidence: PMID 18042468, 8119301
   Note: Reaction included due to orthology and bidirectional BLAST with S. cerevisiae gene, added by getModelFromHomology

8. glucose-6-phosphate isomerase, EC 5.3.1.9
   0.00622293 prot_Q6C2I1 + D-glucose 6-phosphate → D-fructose 6-phosphate  (cytoplasm)
   Genes: YALI0F07711g
   Evidence: PMID 8435847
   Note: Reaction included due to orthology and bidirectional BLAST with S. cerevisiae gene, added by getModelFromHomology

9. glucose-6-phosphate isomerase (reversible), EC 5.3.1.9
   0.0264714 prot_Q6C2I1 + D-fructose 6-phosphate → D-glucose 6-phosphate  (cytoplasm)
   Genes: YALI0F07711g
   Evidence: PMID 8435847
   Note: Reaction included due to orthology and bidirectional BLAST with S. cerevisiae gene, added by getModelFromHomology

10. phosphoglucomutase, EC 5.4.2.2
   2.0542 prot_Q6C7B8 + D-glucose 6-phosphate → D-glucose 1-phosphate  (cytoplasm)
   Genes: YALI0E02090g
   Evidence: PMID 18042468, 8119301
   Note: Reaction included due to orthology and bidirectional BLAST with S. cerevisiae gene, added by getModelFromHomology

11. UTP-glucose-1-phosphate uridylyltransferase, EC 2.7.7.9
   0.165433 prot_Q6CI26 + D-glucose 1-phosphate + H+ + UTP → diphosphate + UDP-D-glucose  (cytoplasm)
   Genes: YALI0A02310g
   Evidence: PMID 7588797
   Note: Reaction included due to orthology and bidirectional BLAST with S. cerevisiae gene, added by getModelFromHomology

12. UTP-glucose-1-phosphate uridylyltransferase (reversible), EC 2.7.7.9
   2.43434 prot_Q6CI26 + diphosphate + UDP-D-glucose → D-glucose 1-phosphate + H+ + UTP  (cytoplasm)
   Genes: YALI0A02310g
   Evidence: PMID 7588797
   Note: Reaction included due to orthology and bidirectional BLAST with S. cerevisiae gene, added by getModelFromHomology

13. UDP-N-acetylglucosamine diphosphorylase, EC 2.7.7.23
   0.761001 prot_Q6C776 + H+ + N-acetyl-alpha-D-glucosamine 1-phosphate + UTP → diphosphate + UDP-N-acetyl-alpha-D-glucosamine  (cytoplasm)
   Genes: YALI0E03146g
   Evidence: PMID 16408321
   Note: Reaction included due to orthology and bidirectional BLAST with S. cerevisiae gene, added by getModelFromHomology

14. chitin synthase, EC 2.4.1.16
   5.20386 prot_Q6CEE3 + UDP-N-acetyl-alpha-D-glucosamine → chitin + H+ + UDP  (cytoplasm)
   Genes: YALI0B16324g
   Evidence: PMID 16408321

15. chitin deacetylase, EC 3.5.1.41
   0.0918731 prot_Q6BZU4 [cytoplasm] + chitin [cytoplasm] + H2O [cytoplasm] → acetate [cytoplasm] + chitosan [cell envelope] + H+ [cytoplasm]
   Genes: YALI0F30833g
   Note: Reaction included due to orthology and bidirectional BLAST with S. cerevisiae gene, added by getModelFromHomology

16. chitin synthase, EC 2.4.1.16
   1.52449 prot_Q6CAU0 + UDP-N-acetyl-alpha-D-glucosamine → chitin + H+ + UDP  (cytoplasm)
   Genes: YALI0C24354g
   Evidence: PMID 16408321

17. chitin synthase, EC 2.4.1.16
   1.48777 prot_Q6CAF6 + UDP-N-acetyl-alpha-D-glucosamine → chitin + H+ + UDP  (cytoplasm)
   Genes: YALI0D03179g
   Evidence: PMID 16408321

18. chitin synthase, EC 2.4.1.16
   13.8319 prot_Q6C7R6 + UDP-N-acetyl-alpha-D-glucosamine → chitin + H+ + UDP  (cytoplasm)
   Genes: YALI0D25938g
   Evidence: PMID 16408321

19. chitin synthase, EC 2.4.1.16
   36.3523 prot_Q6C6D3 + UDP-N-acetyl-alpha-D-glucosamine → chitin + H+ + UDP  (cytoplasm)
   Genes: YALI0E10417g
   Evidence: PMID 16408321

20. chitin synthase, EC 2.4.1.16
   25.9631 prot_Q6C504 + UDP-N-acetyl-alpha-D-glucosamine → chitin + H+ + UDP  (cytoplasm)
   Genes: YALI0E22198g
   Evidence: PMID 16408321

21. chitin synthase, EC 2.4.1.16
   18.792 prot_Q6C012 + UDP-N-acetyl-alpha-D-glucosamine → chitin + H+ + UDP  (cytoplasm)
   Genes: YALI0F28655g
   Evidence: PMID 16408321

22. UDP-N-acetylglucosamine diphosphorylase (reversible), EC 2.7.7.23
   0.955868 prot_Q6C776 + diphosphate + UDP-N-acetyl-alpha-D-glucosamine → H+ + N-acetyl-alpha-D-glucosamine 1-phosphate + UTP  (cytoplasm)
   Genes: YALI0E03146g
   Evidence: PMID 16408321
   Note: Reaction included due to orthology and bidirectional BLAST with S. cerevisiae gene, added by getModelFromHomology

23. phosphoacetylglucosamine mutase (reversible), EC 5.4.2.3
   4.00237 prot_Q6C454 + N-acetyl-alpha-D-glucosamine 1-phosphate → N-acetyl-D-glucosamine 6-phosphate  (cytoplasm)
   Genes: YALI0E29579g
   Evidence: PMID 8174553
   Note: Reaction included due to orthology and bidirectional BLAST with S. cerevisiae gene, added by getModelFromHomology

24. N-acetylglucosamine-6-phosphate synthase (reversible), EC 2.3.1.4
   14.1654 prot_Q6C8F2 + CoA + H+ + N-acetyl-D-glucosamine 6-phosphate → acetyl-CoA + alpha-D-glucosamine 6-phosphate  (cytoplasm)
   Genes: YALI0D20152g
   Evidence: PMID 9867860
   Note: Identified by MENECO to produce biomass components

25. N-acetylglucosamine-6-phosphate synthase, EC 2.3.1.4
   0.138933 prot_Q6C8F2 + acetyl-CoA + alpha-D-glucosamine 6-phosphate → CoA + H+ + N-acetyl-D-glucosamine 6-phosphate  (cytoplasm)
   Genes: YALI0D20152g
   Evidence: PMID 9867860
   Note: Identified by MENECO to produce biomass components

26. phosphoacetylglucosamine mutase, EC 5.4.2.3
   3.92777 prot_Q6C454 + N-acetyl-D-glucosamine 6-phosphate → N-acetyl-alpha-D-glucosamine 1-phosphate  (cytoplasm)
   Genes: YALI0E29579g
   Evidence: PMID 8174553
   Note: Reaction included due to orthology and bidirectional BLAST with S. cerevisiae gene, added by getModelFromHomology

27. N-Acetyl-D-glucosamine-6-phosphate amidohydrolase, EC 3.5.1.25
   0.0698023 prot_Q6C586 + H2O + N-acetyl-D-glucosamine 6-phosphate → acetate + alpha-D-glucosamine 6-phosphate  (cytoplasm)
   Genes: YALI0E20163g
   Note: Reaction included from KEGG

28. phosphoglucosamine mutase (reversible), EC 5.4.2.3
   3.53421 prot_Q6C454 + alpha-D-glucosamine 6-phosphate → alpha-D-glucosamine 1-phosphate  (cytoplasm)
   Genes: YALI0E29579g
   Evidence: PMID 8174553
   Note: Reaction included due to orthology and bidirectional BLAST with S. cerevisiae gene, added by getModelFromHomology

29. phosphoglucosamine mutase, EC 5.4.2.3
   3.67551 prot_Q6C454 + alpha-D-glucosamine 1-phosphate → alpha-D-glucosamine 6-phosphate  (cytoplasm)
   Genes: YALI0E29579g
   Evidence: PMID 8174553
   Note: Reaction included due to orthology and bidirectional BLAST with S. cerevisiae gene, added by getModelFromHomology

30. glutamine-fructose-6-phosphate transaminase, EC 2.6.1.16
   0.60144 prot_Q6CDT1 + D-fructose 6-phosphate + L-glutamine → alpha-D-glucosamine 6-phosphate + L-glutamate  (cytoplasm)
   Genes: YALI0B21428g
   Evidence: PMID 2656689
   Note: Reaction included due to orthology and bidirectional BLAST with S. cerevisiae gene, added by getModelFromHomology

31. mannose-6-phosphate isomerase (reversible), EC 5.3.1.8
   0.0898306 prot_Q6CE59 + D-fructose 6-phosphate → D-mannose 6-phosphate  (cytoplasm)
   Genes: YALI0B18348g
   Note: Reaction included due to orthology and bidirectional BLAST with S. cerevisiae gene, added by getModelFromHomology

32. mannose-6-phosphate isomerase, EC 5.3.1.8
   0.566678 prot_Q6CE59 + D-mannose 6-phosphate → D-fructose 6-phosphate  (cytoplasm)
   Genes: YALI0B18348g
   Note: Reaction included due to orthology and bidirectional BLAST with S. cerevisiae gene, added by getModelFromHomology

33. phosphomannomutase (reversible), EC 5.4.2.8
   0.100128 prot_Q6C985 + D-mannose 6-phosphate → D-mannose 1-phosphate  (cytoplasm)
   Genes: YALI0D13112g
   Note: Reaction included due to bidirectional BLAST with S. cerevisiae gene, added by getModelFromHomology

34. mannose-1-phosphate guanylyltransferase, EC 2.7.7.13
   0.760472 prot_Q6CCU3 + D-mannose 1-phosphate + GTP + H+ → diphosphate + GDP-alpha-D-mannose  (cytoplasm)
   Genes: YALI0C06490g
   Note: Reaction included due to orthology and bidirectional BLAST with S. cerevisiae gene, added by getModelFromHomology

35. phosphomannomutase, EC 5.4.2.8
   0.092998 prot_Q6C985 + D-mannose 1-phosphate → D-mannose 6-phosphate  (cytoplasm)
   Genes: YALI0D13112g
   Note: Reaction included due to bidirectional BLAST with S. cerevisiae gene, added by getModelFromHomology

36. hexokinase (D-fructose:ATP), EC 2.7.1.1
   0.26384 prot_F2Z672 + ATP + D-fructose → ADP + D-fructose 6-phosphate + H+  (cytoplasm)
   Genes: YALI0B22308g
   Note: Reaction included due to bidirectional BLAST with S. cerevisiae gene, added by getModelFromHomology

37. hexokinase (D-glucose:ATP), EC 2.7.1.1, 2.7.1.2
   9.84265 prot_F2Z672 + ATP + D-glucose → ADP + D-glucose 6-phosphate + H+  (cytoplasm)
   Genes: YALI0B22308g
   Evidence: PMID 6394965
   Note: Reaction included due to bidirectional BLAST with S. cerevisiae gene, added by getModelFromHomology

38. hexokinase (D-glucose:ATP), EC 2.7.1.1, 2.7.1.2
   8.06771 prot_Q6C5S9 + ATP + D-glucose → ADP + D-glucose 6-phosphate + H+  (cytoplasm)
   Genes: YALI0E15488g
   Evidence: PMID 6394965
   Note: Reaction included due to bidirectional BLAST with S. cerevisiae gene, added by getModelFromHomology

39. hexokinase (D-mannose:ATP), EC 2.7.1.1
   0.26384 prot_F2Z672 + ATP + D-mannose → ADP + D-mannose 6-phosphate + H+  (cytoplasm)
   Genes: YALI0B22308g
   Note: Reaction included due to bidirectional BLAST with S. cerevisiae gene, added by getModelFromHomology

40. ATP:D-glucosamine 6-phosphotransferase, EC 2.7.1.1
   D-glucosamine + 0.26384 prot_F2Z672 + ATP → ADP + alpha-D-glucosamine 6-phosphate + H+  (cytoplasm)
   Genes: YALI0B22308g
   Note: Reaction included from KEGG

41. ATP:D-glucosamine 6-phosphotransferase, EC 2.7.1.1
   D-glucosamine + 0.234016 prot_Q6C5S9 + ATP → ADP + alpha-D-glucosamine 6-phosphate + H+  (cytoplasm)
   Genes: YALI0E15488g
   Note: Reaction included from KEGG

42. ATP:D-glucosamine 6-phosphotransferase, EC 2.7.1.1
   D-glucosamine + 0.226244 prot_Q6C584 + ATP → ADP + alpha-D-glucosamine 6-phosphate + H+  (cytoplasm)
   Genes: YALI0E20207g
   Note: Reaction included from KEGG

43. phosphopentomutase, EC 5.4.2.2, 5.4.2.7
   1.01158 prot_Q6C7B8 + alpha-D-ribose 1-phosphate → ribose-5-phosphate  (cytoplasm)
   Genes: YALI0E02090g
   Note: Reaction included due to orthology and bidirectional BLAST with S. cerevisiae gene, added by getModelFromHomology

44. phosphopentomutase (reversible), EC 5.4.2.2, 5.4.2.7
   1.94843 prot_Q6C7B8 + ribose-5-phosphate → alpha-D-ribose 1-phosphate  (cytoplasm)
   Genes: YALI0E02090g
   Note: Reaction included due to orthology and bidirectional BLAST with S. cerevisiae gene, added by getModelFromHomology

45. phosphopentomutase, EC 5.4.2.2, 5.4.2.7
   7.97538 prot_Q6C7B1 + alpha-D-ribose 1-phosphate → ribose-5-phosphate  (cytoplasm)
   Genes: YALI0E02244g
   Note: Reaction included due to orthology and bidirectional BLAST with S. cerevisiae gene, added by getModelFromHomology

46. phosphopentomutase (reversible), EC 5.4.2.2, 5.4.2.7
   6.40633 prot_Q6C7B1 + ribose-5-phosphate → alpha-D-ribose 1-phosphate  (cytoplasm)
   Genes: YALI0E02244g
   Note: Reaction included due to orthology and bidirectional BLAST with S. cerevisiae gene, added by getModelFromHomology

Genes: YALI0F30833g, YALI0B16324g, YALI0C24354g, YALI0D03179g, YALI0D25938g, YALI0E10417g, YALI0E22198g, YALI0F28655g, YALI0C13090g, YALI0F23947g, YALI0F07711g, YALI0B21428g, YALI0B22308g, YALI0E15488g, YALI0C06490g, YALI0B18348g, YALI0D20152g, YALI0E29579g, YALI0E02090g, YALI0D13112g, YALI0E02244g, YALI0E03146g, YALI0E26829g, YALI0A02310g, YALI0E20207g, YALI0E20163g